Transport, Golgi in Chlamydomonas reinhardtii
Subsystem of iCre1355_hetero (FarukEfe/McMasterU-iGEM-2025-Modelling), a genome-scale metabolic model of Chlamydomonas reinhardtii. It holds 7 reactions and 1 gene.

1. protein-linked hydroxyproline transport (Golgi) (4HPROtg)
   trans-4-Hydroxy-L-proline (protein-linked) [cytosol] <=> trans-4-Hydroxy-L-proline (protein-linked) [Golgi Apparatus]

2. S-Adenosylhomocysteine transport, Golgi (AHCYStg)
   S-Adenosyl-L-homocysteine [cytosol] <=> S-Adenosyl-L-homocysteine [Golgi Apparatus]

3. S-Adenosyl-L-methionine transport (Golgi) (AMETtg)
   S-Adenosyl-L-methionine [cytosol] <=> S-Adenosyl-L-methionine [Golgi Apparatus]

4. proton transport, Golgi (Htg)
   H+ [Golgi Apparatus] <=> H+ [cytosol]

5. UDP-arabinose transport (Golgi) (UDPARAtg)
   UDP-L-arabinose [cytosol] <=> UDP-L-arabinose [Golgi Apparatus]

6. UDP-galactose transporter, Golgi (UDPGALtg)
   UDP-galactose [cytosol] <=> UDP-galactose [Golgi Apparatus]
   Genes: Cre18.g748947.t1.1

7. udp intracellular transport, golgi (UDPtg)
   UDP [cytosol] + H+ [cytosol] <=> UDP [Golgi Apparatus]